Lysine metabolism in Escherichia coli O104 H4 str Ec11 4984
Subsystem of AGORA2 Escherichia coli O104 H4 str Ec11 4984, a genome-scale metabolic model of Escherichia coli O104 H4 str Ec11 4984, version 2.01. It holds 21 reactions and 23 genes.

- N2-Acetyl-L-aminoadipyl-delta-phosphate + Nicotinamide adenine dinucleotide phosphate - reduced -> N2-Acetyl-L-aminoadipate semialdehyde + Nicotinamide adenine dinucleotide phosphate + hydrogenphosphate in the cytosol. Lysine biosynthesis AAA pathway 2/AcetylCoA to Lysine, encoded by BAE68_RS12495 or WP_001289162.1 or WP_000799956.1.
- Water + Lysopine + Nicotinamide adenine dinucleotide phosphate <-> proton + L-lysine + Nicotinamide adenine dinucleotide phosphate - reduced + Pyruvate in the cytosol. N2-(D-1-carboxylethyl)-L-lysine:NADP+ oxidoreductase (L-lysine-forming), encoded by BAE68_RS20430 or WP_001295331.1.
- L-lysine <-> (3S)-3,6-Diaminohexanoate in the cytosol. Lysine 2,3-aminomutase (EC 5.4.3.2), encoded by BAE68_RS16950.
- proton + L-lysine -> 1,5-Diaminopentane + Carbon dioxide in the cytosol. lysine decarboxylase (EC 4.1.1.18), encoded by (WP_001295380.1 or WP_000978647.1) or BAE68_RS16680 or BAE68_RS19335.
- 1,5-Diaminopentane + 2-Oxoglutarate -> L-glutamate + Water + proton + Piperideine in the cytosol. Cadaverine aminotranferase, no gene assigned.
- 5-Aminopentanoate + 2-Oxoglutarate <-> L-glutamate + 5-Oxopentanoate in the cytosol. 5-aminopentanoate:2-oxoglutarate aminotransferase (EC 2.6.1.48), no gene assigned.
- 2-Oxoglutarate + N-Succinyl-LL-2,6-diaminoheptanedioate <-> L-glutamate + N-Succinyl-2-L-amino-6-oxoheptanedioate in the cytosol. succinyldiaminopimelate transaminase (EC 2.6.1.17), encoded by 1240761.3.2409_8.peg.
- Water + Nicotinamide adenine dinucleotide + 5-Oxopentanoate <-> Glutarate + 2 proton + Nicotinamide adenine dinucleotide - reduced in the cytosol. glutarate-semialdehyde:NAD+ oxidoreductase (EC 1.2.1.20), no gene assigned.
- ATP + Coenzyme A + Glutarate -> ADP + glutaryl-CoA(5-) + hydrogenphosphate in the cytosol. glutaryl-CoA synthetase (EC 6.2.1.6), no gene assigned.
- 2 Water + Nicotinamide adenine dinucleotide + Piperideine -> 5-Aminopentanoate + proton + Nicotinamide adenine dinucleotide - reduced in the cytosol. Piperideine dehydrogenase (EC 1.5.1), no gene assigned.
- L-lysine <-> D-lysine in the cytosol. Lysine racemase, encoded by BAE68_RS06435 or BAE68_RS15155.
- D-lysine <-> 2,5-Diaminohexanoate in the cytosol. D-2,6-Diaminohexanoic acid 5,6-aminomutase, encoded by WP_000045290.1.
- L-Aspartate 4-semialdehyde + Pyruvate <-> 4-hydroxy-tetrahydrodipicolinate + Water + proton in the cytosol. 4-hydroxy-tetrahydrodipicolinate synthase, encoded by 1240761.3.1421.peg.
- 4-hydroxy-tetrahydrodipicolinate + proton + Nicotinamide adenine dinucleotide - reduced <-> Water + Nicotinamide adenine dinucleotide + 2,3,4,5-Tetrahydrodipicolinate in the cytosol. 4-hydroxy-tetrahydrodipicolinate reductase, encoded by 1240761.3.3697.peg.
- Water + Succinyl-CoA + 2,3,4,5-Tetrahydrodipicolinate -> Coenzyme A + N-Succinyl-2-L-amino-6-oxoheptanedioate in the cytosol. tetrahydrodipicolinate succinylase (EC 2.3.1.117), encoded by 1240761.3.3840.peg.
- Water + N6-Acetyl-LL-2,6-diaminoheptanedioate <-> LL-2,6-Diaminoheptanedioate + Acetate in the cytosol. N-acetyl-L,L-diaminopimelate deacetylase (EC 3.5.1.47), encoded by 1240761.3.2989_17.peg.
- LL-2,6-Diaminoheptanedioate <-> meso-2,6-Diaminoheptanedioate in the cytosol. diaminopimelate epimerase (EC 5.1.1.7), encoded by BAE68_RS14970 or WP_001160654.1.
- meso-2,6-Diaminoheptanedioate + proton -> Carbon dioxide + L-lysine in the cytosol. diaminopimelate decarboxylase (EC 4.1.1.20), encoded by 1240761.3.1086_21.peg.
- S-Adenosyl-L-methionine + Peptidyl-L-lysine -> Protein N6-Methyl-L-Lysine + S-Adenosyl-L-homocysteine in the cytosol. HMR 6975 (EC 2.1.1.43), encoded by BAE68_RS05905.
- Protein N6-Methyl-L-Lysine + S-Adenosyl-L-methionine -> Protein N6,N6-dimethyl-L-lysine + S-Adenosyl-L-homocysteine in the cytosol. S-Adenosyl-L-Methionine:Cytochrome-C-L-Lysine N6-Methyltransferase (EC 2.1.1.43), encoded by BAE68_RS05905.
- Water + N-Succinyl-LL-2,6-diaminoheptanedioate -> LL-2,6-Diaminoheptanedioate + Succinate in the cytosol. succinyl-diaminopimelate desuccinylase (EC 3.5.1.18), encoded by 1240761.3.1412.peg.

Genes: 1240761.3.3697.peg, 1240761.3.1421.peg, BAE68_RS12495, WP_001289162.1, WP_000799956.1, BAE68_RS20430, WP_001295331.1, WP_000045290.1, 1240761.3.2989_17.peg, 1240761.3.1086_21.peg, BAE68_RS14970, WP_001160654.1, BAE68_RS05905, BAE68_RS16950, WP_001295380.1, WP_000978647.1, BAE68_RS16680, BAE68_RS19335, BAE68_RS06435, BAE68_RS15155, 1240761.3.1412.peg, 1240761.3.2409_8.peg, 1240761.3.3840.peg